One subsystem of AGORA 1.03 Brachybacterium paraconglomeratum LC44, a genome-scale metabolic model of Brachybacterium paraconglomeratum LC44: 170 reactions and 110 genes (part 2 of 2).

reaction | equation | compartment | EC | gene rule | PMID
Glycine Reversible Transport via Proton Symport | Glycine [extracellular space] + H+ [extracellular space] <=> Glycine [cytosol] + H+ [cytosol] | several | - | - | -
guanine transport in via proton symport | Guanine [extracellular space] + H+ [extracellular space] => Guanine [cytosol] + H+ [cytosol] | several | - | - | -
H2O Transport via Diffusion | H2O [extracellular space] <=> H2O [cytosol] | several | - | unknown gene | -
Heme transport via ABC system | ATP [cytosol] + H2O [cytosol] + Protoheme [extracellular space] => ADP [cytosol] + H+ [cytosol] + Protoheme [cytosol] + phosphate [cytosol] | several | 3.6.3.41 | - | -
hexanesulfonate transport via ABC system | ATP [cytosol] + H2O [cytosol] + hexanesulfonate [extracellular space] => ADP [cytosol] + H+ [cytosol] + hexanesulfonate [cytosol] + phosphate [cytosol] | several | - | (g.23654.CDS.436 or g.23654.CDS.1732) and unknown gene and g.23654.CDS.215 | -
Mercury (Hg+2) ABC transporter | ATP [cytosol] + H2O [cytosol] + Hg2+ [cytosol] => ADP [cytosol] + H+ [cytosol] + Hg2+ [extracellular space] + phosphate [cytosol] | several | - | g.23654.CDS.3084 or g.23654.CDS.3247 or g.23654.CDS.1388 or g.23654.CDS.837 or g.23654.CDS.3015 | -
Histamine transport out via proton symport | H+ [cytosol] + histamium [cytosol] => H+ [extracellular space] + histamium [extracellular space] | several | - | - | -
L-histidine reversible transport via proton symport | H+ [extracellular space] + L-histidine [extracellular space] <=> H+ [cytosol] + L-histidine [cytosol] | several | - | - | -
Hypoxanthine transport irreversible | Hypoxanthine [extracellular space] => Hypoxanthine [cytosol] | several | - | g.23654.CDS.2749 | -
Indole transport via proton symport, reversible | H+ [extracellular space] + Indole [extracellular space] <=> H+ [cytosol] + Indole [cytosol] | several | - | - | -
Indole-3-pyruvate decarboxylase | H+ + Indolepyruvate <=> CO2 + indol-3-ylacetaldehyde | cytosol | 4.1.1.43, 4.1.1.74 | g.23654.CDS.1441 | -
Inosine Transport in via Proton Symport, Reversible | H+ [extracellular space] + Inosine [extracellular space] <=> H+ [cytosol] + Inosine [cytosol] | several | - | g.23654.CDS.1670 | -
isethionate transport via ABC system | ATP [cytosol] + H2O [cytosol] + Isethionic acid [extracellular space] => ADP [cytosol] + H+ [cytosol] + Isethionic acid [cytosol] + phosphate [cytosol] | several | - | (g.23654.CDS.436 or g.23654.CDS.1732) and g.23654.CDS.215 and unknown gene | -
lactose transport via ABC system (import) | ATP [cytosol] + H2O [cytosol] + Lactose [extracellular space] => ADP [cytosol] + H+ [cytosol] + Lactose [cytosol] + phosphate [cytosol] | several | - | (g.23654.CDS.886 or g.23654.CDS.37) and (g.23654.CDS.3371 or g.23654.CDS.883 or g.23654.CDS.892) and g.23654.CDS.783 | -
L-cysteate transport via ABC system | L-cysteate(1-) [extracellular space] + ATP [cytosol] + H2O [cytosol] => L-cysteate(1-) [cytosol] + ADP [cytosol] + H+ [cytosol] + phosphate [cytosol] | several | - | (g.23654.CDS.1732 or g.23654.CDS.436) and g.23654.CDS.215 and unknown gene | -
L-leucine reversible transport via proton symport | H+ [extracellular space] + L-leucine [extracellular space] <=> H+ [cytosol] + L-leucine [cytosol] | several | - | - | -
L-lysine reversible transport via proton symport | H+ [extracellular space] + L-lysinium(1+) [extracellular space] <=> H+ [cytosol] + L-lysinium(1+) [cytosol] | several | - | - | -
L-Lactate Reversible Transport via Proton Symport | H+ [extracellular space] + (S)-lactate [extracellular space] <=> H+ [cytosol] + (S)-lactate [cytosol] | several | - | g.23654.CDS.1468 or g.23654.CDS.1176 | -
maltohexaose transport via ABC system | ATP [cytosol] + H2O [cytosol] + Maltohexaose [extracellular space] => ADP [cytosol] + H+ [cytosol] + Maltohexaose [cytosol] + phosphate [cytosol] | several | - | (g.23654.CDS.1583 or g.23654.CDS.363 or g.23654.CDS.1188 or g.23654.CDS.1355) or (g.23654.CDS.1202 or g.23654.CDS.3033 or g.23654.CDS.146) or g.23654.CDS.1877 or (g.23654.CDS.13 or g.23654.CDS.1313 or g.23654.CDS.3390) | -
Maltotriose transport via ABC system | ATP [cytosol] + H2O [cytosol] + maltotriose [extracellular space] => ADP [cytosol] + H+ [cytosol] + maltotriose [cytosol] + phosphate [cytosol] | several | 3.6.3 | (g.23654.CDS.1313 or g.23654.CDS.3390 or g.23654.CDS.13) and g.23654.CDS.1877 and (g.23654.CDS.1188 or g.23654.CDS.1355 or g.23654.CDS.1583 or g.23654.CDS.363) and (g.23654.CDS.146 or g.23654.CDS.1202 or g.23654.CDS.3033) | -
maltose transport via ABC system | ATP [cytosol] + H2O [cytosol] + Maltose [extracellular space] => ADP [cytosol] + H+ [cytosol] + Maltose [cytosol] + phosphate [cytosol] | several | 3.6.3.19 | g.23654.CDS.1877 or (g.23654.CDS.626 and g.23654.CDS.1559 and g.23654.CDS.1789) or ((g.23654.CDS.886 or g.23654.CDS.37) and g.23654.CDS.783 and (g.23654.CDS.3371 or g.23654.CDS.883 or g.23654.CDS.892)) or ((g.23654.CDS.1313 or g.23654.CDS.3390 or g.23654.CDS.13) and (g.23654.CDS.146 or g.23654.CDS.3033 or g.23654.CDS.1202) and (g.23654.CDS.1188 or g.23654.CDS.1355 or g.23654.CDS.1583 or g.23654.CDS.363)) | -
maltose transport via PEP:Pyr PTS | Maltose [extracellular space] + Phosphoenolpyruvate [cytosol] => Maltose 6-phosphate [cytosol] + pyruvate [cytosol] | several | - | unknown gene and g.23654.CDS.533 and g.23654.CDS.1600 and unknown gene | -
mannotriose transport via ABC transporter | ATP [cytosol] + H2O [cytosol] + mannotriose (beta-1,4) [extracellular space] => ADP [cytosol] + H+ [cytosol] + mannotriose (beta-1,4) [cytosol] + phosphate [cytosol] | several | - | - | -
mannose transport via ABC transporter | ATP [cytosol] + H2O [cytosol] + D-Mannose [extracellular space] => ADP [cytosol] + H+ [cytosol] + D-Mannose [cytosol] + phosphate [cytosol] | several | - | - | -
D-mannose transport in via proton symport reversible | H+ [extracellular space] + D-Mannose [extracellular space] <=> H+ [cytosol] + D-Mannose [cytosol] | several | - | g.23654.CDS.2548 | -
D-mannose transport via PEP:Pyr PTS | D-Mannose [extracellular space] + Phosphoenolpyruvate [cytosol] => D-Mannose 6-phosphate [cytosol] + pyruvate [cytosol] | several | - | unknown genes and g.23654.CDS.1600 and unknown gene and g.23654.CDS.533 | -
Melibiose transport in via symport, reversible | H+ [extracellular space] + Melibiose [extracellular space] <=> H+ [cytosol] + Melibiose [cytosol] | several | - | g.23654.CDS.1307 | -
L-methionyl-L-alanine transport via ABC system | ATP [cytosol] + H2O [cytosol] + L-methionyl-L-alanine [extracellular space] => ADP [cytosol] + H+ [cytosol] + L-methionyl-L-alanine [cytosol] + phosphate [cytosol] | several | - | g.23654.CDS.2208 or (g.23654.CDS.2071 or g.23654.CDS.2858 or g.23654.CDS.2730) or g.23654.CDS.1626 or (g.23654.CDS.637 or g.23654.CDS.2014 or g.23654.CDS.2438) | -
D-methionine transport via ABC system | ATP [cytosol] + H2O [cytosol] + D-Methionine [extracellular space] => ADP [cytosol] + H+ [cytosol] + D-Methionine [cytosol] + phosphate [cytosol] | several | - | unknown gene and g.23654.CDS.1592 and g.23654.CDS.1484 | -
L-methionine S-oxide transport via ABC system | ATP [cytosol] + H2O [cytosol] + L-Methionine Sulfoxide [extracellular space] => ADP [cytosol] + H+ [cytosol] + L-Methionine Sulfoxide [cytosol] + phosphate [cytosol] | several | - | unknown gene and g.23654.CDS.1484 and g.23654.CDS.1592 | -
L-methionine-S-oxide reductase, reversible | L-Methionine Sulfoxide + Reduced thioredoxin <=> H2O + L-methionine + Oxidized thioredoxin | cytosol | - | g.23654.CDS.1985 | -
L-methionine reversible transport via proton symport | H+ [extracellular space] + L-methionine [extracellular space] <=> H+ [cytosol] + L-methionine [cytosol] | several | - | - | -
L-methionine R-oxide transport via ABC system | ATP [cytosol] + H2O [cytosol] + L-methionine-R-sulfoxide [extracellular space] => ADP [cytosol] + H+ [cytosol] + L-methionine-R-sulfoxide [cytosol] + phosphate [cytosol] | several | - | unknown gene and g.23654.CDS.1592 and g.23654.CDS.1484 | -
L-methionine transport via ABC system | ATP [cytosol] + H2O [cytosol] + L-methionine [extracellular space] => ADP [cytosol] + H+ [cytosol] + L-methionine [cytosol] + phosphate [cytosol] | several | - | unknown gene and g.23654.CDS.1592 and g.23654.CDS.1484 | -
mannitol transport via PEP:Pyr PTS | D-Mannitol [extracellular space] + Phosphoenolpyruvate [cytosol] => D-Mannitol 1-phosphate [cytosol] + pyruvate [cytosol] | several | - | g.23654.CDS.98 and unknown gene and g.23654.CDS.1600 and g.23654.CDS.98 and g.23654.CDS.533 | -
manganese transport in via proton symport | H+ [extracellular space] + Mn2+ [extracellular space] => H+ [cytosol] + Mn2+ [cytosol] | several | - | unknown gene | -
MOPS transport via ABC system | ATP [cytosol] + H2O [cytosol] + 3-(n-Morpholino)Propanesulfonic Acid [extracellular space] => ADP [cytosol] + H+ [cytosol] + 3-(n-Morpholino)Propanesulfonic Acid [cytosol] + phosphate [cytosol] | several | - | (g.23654.CDS.436 or g.23654.CDS.1732) and unknown gene and g.23654.CDS.215 | -
methanesulfonate transport via ABC system (periplasm) | ATP [cytosol] + H2O [cytosol] + methanesulfonate [extracellular space] => ADP [cytosol] + H+ [cytosol] + methanesulfonate [cytosol] + phosphate [cytosol] | several | - | g.23654.CDS.215 and unknown gene and (g.23654.CDS.1732 or g.23654.CDS.436) | -
Nicotinic acid transport by proton symport reversible | H+ [cytosol] + Nicotinate [cytosol] <=> H+ [extracellular space] + Nicotinate [extracellular space] | several | - | - | -
Sodium Proton Antiporter (H:Na Is 1:1) | H+ [extracellular space] + Sodium [cytosol] <=> H+ [cytosol] + Sodium [extracellular space] | several | - | g.23654.CDS.1391 or g.23654.CDS.2774 or (g.23654.CDS.2774 and unknown gene) | -
Transport of Ammonium ion | Ammonium [extracellular space] <=> Ammonium [cytosol] | several | - | g.23654.CDS.2809 | -
nitrite transport in via proton symport, reversible | H+ [extracellular space] + Nitrite [extracellular space] <=> H+ [cytosol] + Nitrite [cytosol] | several | - | g.23654.CDS.3388 or g.23654.CDS.2970 | -
nitrate transport in via proton symport | H+ [extracellular space] + Nitrate [extracellular space] => H+ [cytosol] + Nitrate [cytosol] | several | - | g.23654.CDS.3388 or g.23654.CDS.2970 | -
O2 Transport (Diffusion) | O2 [extracellular space] <=> O2 [cytosol] | several | - | unknown gene | -
Octadecanoate transport via proton symport | H+ [extracellular space] + octadecanoate (n-C18:0) [extracellular space] => H+ [cytosol] + octadecanoate (n-C18:0) [cytosol] | several | - | unknown gene | -
Lead (Pb+2) ABC transporter | ATP [cytosol] + H2O [cytosol] + Lead [cytosol] => ADP [cytosol] + H+ [cytosol] + Lead [extracellular space] + phosphate [cytosol] | several | - | g.23654.CDS.3084 or g.23654.CDS.3247 or g.23654.CDS.837 or g.23654.CDS.3015 or g.23654.CDS.1388 | -
L-phenylalanine reversible transport via proton symport | H+ [extracellular space] + L-phenylalanine [extracellular space] <=> H+ [cytosol] + L-phenylalanine [cytosol] | several | - | - | -
phosphate transport via ABC system | ATP [cytosol] + H2O [cytosol] + phosphate [extracellular space] => ADP [cytosol] + H+ [cytosol] + 2 phosphate [cytosol] | several | 3.6.3.27 | g.23654.CDS.152 and g.23654.CDS.111 and g.23654.CDS.210 and (g.23654.CDS.254 or g.23654.CDS.359 or g.23654.CDS.748) | -
Transport of Orthophosphate | H+ [extracellular space] + phosphate [extracellular space] <=> H+ [cytosol] + phosphate [cytosol] | several | - | g.23654.CDS.1095 or g.23654.CDS.2056 | -
Diphosphate export via proton symport | H+ [cytosol] + Diphosphate [cytosol] => H+ [extracellular space] + Diphosphate [extracellular space] | several | - | g.23654.CDS.2056 or g.23654.CDS.1095 | -
Transport of Proline via Pat4 | L-proline [extracellular space] <=> L-proline [cytosol] | several | - | g.23654.CDS.413 or g.23654.CDS.629 | -
L-proline transport via ABC system | ATP [cytosol] + H2O [cytosol] + L-proline [extracellular space] => ADP [cytosol] + H+ [cytosol] + phosphate [cytosol] + L-proline [cytosol] | several | - | (g.23654.CDS.1253 or g.23654.CDS.157) or g.23654.CDS.484 | -
L proline transport in via proton symport | H+ [extracellular space] + L-proline [extracellular space] => H+ [cytosol] + L-proline [cytosol] | several | - | g.23654.CDS.413 or g.23654.CDS.629 | -
Na+/Proline-L Symporter | Sodium [extracellular space] + L-proline [extracellular space] => Sodium [cytosol] + L-proline [cytosol] | several | - | g.23654.CDS.817 | -
Pyridoxamine transport via ECF transporter | ATP [cytosol] + H2O [cytosol] + Pyridoxamine [extracellular space] => ADP [cytosol] + H+ [cytosol] + phosphate [cytosol] + Pyridoxamine [cytosol] | several | - | - | -
Pyridoxine transport via ECF transporter | ATP [cytosol] + H2O [cytosol] + Pyridoxine [extracellular space] => ADP [cytosol] + H+ [cytosol] + phosphate [cytosol] + Pyridoxine [cytosol] | several | - | - | -
Pyridoxal transport via ECF transporter | ATP [cytosol] + H2O [cytosol] + Pyridoxal [extracellular space] => ADP [cytosol] + H+ [cytosol] + phosphate [cytosol] + Pyridoxal [cytosol] | several | - | - | -
riboflavin transport in via proton symport reversible | H+ [extracellular space] + Riboflavin [extracellular space] <=> H+ [cytosol] + Riboflavin [cytosol] | several | - | unknown gene | -
salicin transport via PEP:Pyr PTS | Phosphoenolpyruvate [cytosol] + Salicin [extracellular space] => pyruvate [cytosol] + Salicin 6-phosphate [cytosol] | several | - | g.23654.CDS.1600 and g.23654.CDS.485 and g.23654.CDS.533 and g.23654.CDS.485 and g.23654.CDS.485 | -
D sorbitol transport via PEPPyr PTS | Phosphoenolpyruvate [cytosol] + D-glucitol [extracellular space] => pyruvate [cytosol] + D-Sorbitol 6-phosphate [cytosol] | several | - | unknown gene and g.23654.CDS.1600 and unknown genes and g.23654.CDS.533 | -
L-serine reversible transport via proton symport | H+ [extracellular space] + L-serine [extracellular space] <=> H+ [cytosol] + L-serine [cytosol] | several | - | - | -
sulfate transport in via proton symport | H+ [extracellular space] + sulfate [extracellular space] <=> H+ [cytosol] + sulfate [cytosol] | several | - | g.23654.CDS.2192 or g.23654.CDS.1008 | -
spermidine transport via ABC system | ATP [cytosol] + H2O [cytosol] + Spermidine [extracellular space] => ADP [cytosol] + H+ [cytosol] + phosphate [cytosol] + Spermidine [cytosol] | several | 3.6.3.31 | unknown gene | -
Dopamine transport out via proton symport | H+ [cytosol] + serotonin(1+) [cytosol] => H+ [extracellular space] + serotonin(1+) [extracellular space] | several | - | - | -
stachyose transport via ABC system (import) | ATP [cytosol] + H2O [cytosol] + Stachyose [extracellular space] => ADP [cytosol] + H+ [cytosol] + phosphate [cytosol] + Stachyose [cytosol] | several | - | - | -
succinate transport via proton symport | H+ [extracellular space] + Succinate [extracellular space] <=> H+ [cytosol] + Succinate [cytosol] | several | - | - | -
sucrose transport via PEP:Pyr PTS | Phosphoenolpyruvate [cytosol] + Sucrose [extracellular space] => pyruvate [cytosol] + Sucrose 6-phosphate [cytosol] | several | - | unknown gene and g.23654.CDS.1600 and unknown gene and g.23654.CDS.533 | -
sulfoacetate transport via ABC system | ATP [cytosol] + H2O [cytosol] + sulfoacetate [extracellular space] => ADP [cytosol] + H+ [cytosol] + phosphate [cytosol] + sulfoacetate [cytosol] | several | - | g.23654.CDS.215 and unknown gene and (g.23654.CDS.436 or g.23654.CDS.1732) | -
taurine transport via ABC system | ATP [cytosol] + H2O [cytosol] + Taurine [extracellular space] => ADP [cytosol] + H+ [cytosol] + phosphate [cytosol] + Taurine [cytosol] | several | 3.6.3.36 | (g.23654.CDS.436 or g.23654.CDS.1732) and unknown gene and g.23654.CDS.215 | -
Thymidine Transport in via Proton Symport Reversible | H+ [extracellular space] + Thymidine [extracellular space] <=> H+ [cytosol] + Thymidine [cytosol] | several | - | g.23654.CDS.1670 | -
Thiamine Transport in via Proton Antiport | H+ [cytosol] + Thiamin [extracellular space] <=> H+ [extracellular space] + Thiamin [cytosol] | several | - | g.23654.CDS.3312 | -
L-threonine reversible transport via proton symport | H+ [extracellular space] + L-threonine [extracellular space] <=> H+ [cytosol] + L-threonine [cytosol] | several | - | - | -
trehalose transport via PEP:Pyr PTS | Phosphoenolpyruvate [cytosol] + Trehalose [extracellular space] => pyruvate [cytosol] + alpha,alpha-Trehalose 6-phosphate [cytosol] | several | 2.7.1.69 | g.23654.CDS.533 and unknown gene and g.23654.CDS.1600 and unknown gene | -
L-tryptophan reversible transport via proton symport | H+ [extracellular space] + L-tryptophan [extracellular space] <=> H+ [cytosol] + L-tryptophan [cytosol] | several | - | unknown gene | -
Tryptamine transport out via proton symport | H+ [cytosol] + tryptaminium [cytosol] => H+ [extracellular space] + tryptaminium [extracellular space] | several | - | - | -
Tyramine transport in via proton symport reversible | H+ [extracellular space] + tyraminium [extracellular space] <=> H+ [cytosol] + tyraminium [cytosol] | several | - | - | -
L-tyrosine reversible transport via proton symport | H+ [extracellular space] + L-tyrosine [extracellular space] <=> H+ [cytosol] + L-tyrosine [cytosol] | several | - | - | -
uracil transport in via proton symport | H+ [extracellular space] + uracil [extracellular space] => H+ [cytosol] + uracil [cytosol] | several | - | g.23654.CDS.3312 or g.23654.CDS.584 | -
Uridine Transport in via Proton Symport Reversible | H+ [extracellular space] + Uridine [extracellular space] <=> H+ [cytosol] + Uridine [cytosol] | several | - | g.23654.CDS.1670 | -
L-valine reversible transport via proton symport | H+ [extracellular space] + L-valine [extracellular space] <=> H+ [cytosol] + L-valine [cytosol] | several | - | - | -
Major Facilitator (Mfs) Tcdb:2.A.18.6.3 | L-glutamate(1-) [extracellular space] + Sodium [extracellular space] => L-glutamate(1-) [cytosol] + Sodium [cytosol] | several | - | g.23654.CDS.59 | -
Major Facilitator(MFS) TCDB:2.A.1.14.6 | Chloride [extracellular space] <=> Chloride [cytosol] | several | - | unknown gene | -
Copper transport via ABC system | ATP [cytosol] + Cu2+ [extracellular space] + H2O [cytosol] => ADP [cytosol] + Cu2+ [cytosol] + H+ [cytosol] + phosphate [cytosol] | several | 3.6.3.4 | g.23654.CDS.1388 or g.23654.CDS.3015 or g.23654.CDS.837 or g.23654.CDS.3247 or g.23654.CDS.3084 | -
Copper export via ATPase | ATP [cytosol] + Cu2+ [cytosol] + H2O [cytosol] => ADP [cytosol] + Cu2+ [extracellular space] + H+ [cytosol] + phosphate [cytosol] | several | 3.6.3, 3.6.3.4 | g.23654.CDS.3247 or g.23654.CDS.3084 or g.23654.CDS.3015 or g.23654.CDS.837 or g.23654.CDS.1388 | -
magnesium transport via ABC system | ATP [cytosol] + H2O [cytosol] + magnesium [extracellular space] => ADP [cytosol] + H+ [cytosol] + magnesium [cytosol] + phosphate [cytosol] | several | 3.6.3.2 | unknown gene | -
magnesium transport in/out via permease (no H+) | magnesium [cytosol] <=> magnesium [extracellular space] | several | - | g.23654.CDS.2239 or g.23654.CDS.1941 | -
propionate transporter, irreversible | propionate [cytosol] => propionate [extracellular space] | several | - | - | -
propionate transport in via proton symport irreversible | H+ [extracellular space] + propionate [extracellular space] => H+ [cytosol] + propionate [cytosol] | several | - | - | -
Propionate transport via proton symport reversible | H+ [cytosol] + propionate [cytosol] <=> H+ [extracellular space] + propionate [extracellular space] | several | - | - | -

Subsystem: Transport, extracellular